A KEGG organism pathway
Organism: Enterobacter kobei DSM 13645 (Prokaryotes > Bacteria > Enterobacteria > Enterobacter)
Projected from a reference pathway through KEGG orthologs, so not all of it need apply to this organism.
Only part of this genome's gene assignments is listed here.

Reaction sequence 1:
(1) Acetyl-CoA <=> Acetyl phosphate. Acetyl-CoA + Orthophosphate <=> CoA + Acetyl phosphate (R00230, EC 2.3.1.8). Catalysed by phosphate acetyltransferase: BFV64_15740.
(2) Acetyl phosphate <=> Acetate. ATP + Acetate <=> ADP + Acetyl phosphate (R00315, EC 2.7.2.1). Catalysed by acetate kinase: BFV64_15735.

Reaction sequence 2 (genes listed for only part of it):
(1) Acetyl-CoA => Pyruvate. 2 Reduced ferredoxin + Acetyl-CoA + CO2 + 2 H+ <=> 2 Oxidized ferredoxin + Pyruvate + CoA (R01196, EC 1.2.7.1). Catalysed by pyruvate-ferredoxin/flavodoxin oxidoreductase: BFV64_12095. Alternatively: Pyruvate + CoA + Oxidized flavodoxin <=> Acetyl-CoA + CO2 + Reduced flavodoxin (R10866, EC 1.2.8.1). Catalysed by pyruvate-ferredoxin/flavodoxin oxidoreductase: BFV64_12095.
(2) Pyruvate => Phosphoenolpyruvate. ATP + Pyruvate + H2O <=> AMP + Phosphoenolpyruvate + Orthophosphate (R00199, EC 2.7.9.2). Catalysed by pyruvate, water dikinase: BFV64_09375.
(3) Phosphoenolpyruvate => Oxaloacetate. Orthophosphate + Oxaloacetate <=> H2O + Phosphoenolpyruvate + CO2 (R00345, EC 4.1.1.31). Catalysed by phosphoenolpyruvate carboxylase: BFV64_22895.
(4) Oxaloacetate => (S)-Malate. (S)-Malate + NAD+ <=> Oxaloacetate + NADH + H+ (R00342, EC 1.1.1.37). Catalysed by malate dehydrogenase: BFV64_21085.
(5) (S)-Malate <=> Fumarate. (S)-Malate <=> Fumarate + H2O (R01082, EC 4.2.1.2). Catalysed by fumarate hydratase D: BFV64_09555; fumarate hydratase, class I: BFV64_10205, BFV64_14365; fumarate hydratase, class II: BFV64_10210.
(6) Fumarate <=> Succinate. Quinone + Succinate <=> Hydroquinone + Fumarate (R02164, EC 1.3.5.1). Catalysed by succinate dehydrogenase flavoprotein subunit: BFV64_06265; succinate dehydrogenase iron-sulfur subunit: BFV64_06270; succinate dehydrogenase cytochrome b subunit: sdhC (BFV64_06255); succinate dehydrogenase membrane anchor subunit: BFV64_06260; succinate dehydrogenase flavoprotein subunit: BFV64_01655; succinate dehydrogenase iron-sulfur subunit: BFV64_01650; succinate dehydrogenase subunit C: BFV64_01645; succinate dehydrogenase subunit D: BFV64_01640. Alternatively: Succinate + NAD+ <=> Fumarate + NADH + H+ (R00402, EC 1.3.1.6). Catalysed by fumarate reductase (NADH): BFV64_14355.
(7) Succinate => Succinyl-CoA. ATP + Succinate + CoA <=> ADP + Orthophosphate + Succinyl-CoA (R00405, EC 6.2.1.5). Catalysed by succinyl-CoA synthetase alpha subunit: BFV64_06290; succinyl-CoA synthetase beta subunit: BFV64_06285.
(8) Succinyl-CoA => 2-Oxoglutarate. Reaction R01197.
(9) 2-Oxoglutarate => Isocitrate. Isocitrate + NADP+ <=> 2-Oxoglutarate + CO2 + NADPH + H+ (R00267, EC 1.1.1.42). Catalysed by isocitrate dehydrogenase: BFV64_08910.
(10) Isocitrate => cis-Aconitate. Isocitrate <=> cis-Aconitate + H2O (R01900, EC 4.2.1.3). Catalysed by aconitate hydratase 2 / 2-methylisocitrate dehydratase: BFV64_03535; aconitate hydratase A / 2-methylisocitrate dehydratase: BFV64_12410.
(11) cis-Aconitate => Citrate. Citrate <=> cis-Aconitate + H2O (R01325, EC 4.2.1.3). Catalysed by aconitate hydratase 2 / 2-methylisocitrate dehydratase: BFV64_03535; aconitate hydratase A / 2-methylisocitrate dehydratase: BFV64_12410.
(12) Citrate => (3S)-Citryl-CoA. Reaction R01322.
(13) (3S)-Citryl-CoA => Oxaloacetate + Acetyl-CoA. Reaction R00354.

Further reactions:
* Acetyl-CoA => Malonyl-CoA. ATP + Acetyl-CoA + HCO3- <=> ADP + Orthophosphate + Malonyl-CoA (R00742, EC 6.4.1.2). Catalysed by acetyl-CoA carboxylase, biotin carboxylase subunit: BFV64_21205; acetyl-CoA carboxylase carboxyl transferase subunit alpha: BFV64_03915; acetyl-CoA carboxylase carboxyl transferase subunit beta: BFV64_15865; acetyl-CoA carboxylase biotin carboxyl carrier protein: BFV64_21200.
* Acetoacetyl-CoA => Acetyl-CoA. 2 Acetyl-CoA <=> CoA + Acetoacetyl-CoA (R00238, EC 2.3.1.9). Catalysed by acetyl-CoA C-acetyltransferase: BFV64_09315, BFV64_17830, BFV64_18875.
* CO2 => Formate. CO2 + Hydrogen <=> Formate (R12754, EC 1.17.98.5). Catalysed by formate dehydrogenase (hydrogenase) / hydrogen-dependent carbon dioxide reductase: BFV64_09455.
* 10-Formyltetrahydrofolate => 5,10-Methenyltetrahydrofolate. 5,10-Methenyltetrahydrofolate + H2O <=> 10-Formyltetrahydrofolate + H+ (R01655, EC 3.5.4.9). Catalysed by methylenetetrahydrofolate dehydrogenase (NADP+) / methenyltetrahydrofolate cyclohydrolase: BFV64_05355.
* 5,10-Methenyltetrahydrofolate => 5,10-Methylenetetrahydrofolate. 5,10-Methylenetetrahydrofolate + NADP+ <=> 5,10-Methenyltetrahydrofolate + NADPH (R01220, EC 1.5.1.5). Catalysed by methylenetetrahydrofolate dehydrogenase (NADP+) / methenyltetrahydrofolate cyclohydrolase: BFV64_05355.
* 5,10-Methylenetetrahydrofolate => 5-Methyltetrahydrofolate. 5-Methyltetrahydrofolate + NAD+ <=> 5,10-Methylenetetrahydrofolate + NADH + H+ (R07168, EC 1.5.1.54). Catalysed by methylenetetrahydrofolate reductase (NADH): BFV64_22920.

Name of this pathway: Carbon fixation pathways in prokaryotes - Enterobacter kobei DSM 13645
KEGG pathway ekb00720
Class: Metabolism > Energy metabolism

Carbon fixation is an important pathway for autotrophs living in various environments. Plants and cyanobacteria fix CO2 as organic compounds using solar energy mainly by the reductive pentose phosphate cycle (also called Calvin cycle, Calvin-Benson cycle, or Calvin-Benson-Bassham cycle). There are, at least, five additional carbon fixation pathways known to exist in autotrophic bacteria and archaea, which differ in reducing compounds, energy source, and oxygen sensitivity of enzymes. (i) The reductive citric acid cycle (Arnon-Buchanan cycle) is found in microaerophiles and anaerobes, such as green sulfur bacteria. In one complete turn of this cycle, four molecules of CO2 are fixed by the enzymes that are sensitive to oxygen, resulting in the production of one molecule of oxaloacetate, which is itself an intermediate of the cycle. (ii) The reductive acetyl-CoA pathway (Wood-Ljungdahl pathway) is found in strictly anaerobic bacteria and archaea (Proteobacteria, Planctomycetes, Spirochaetes, and Euryarchaeota), some of which are methane-forming. A bifunctional enzyme, carbon monoxide dehydrogenase/acetyl-CoA synthase, catalyzes the reactions from CO2 to CO and from CO2 to a methyl group, and then to generate acetyl-CoA. (iii) The 3-hydroxypropionate bicycle is found in some green non-sulphur bacteria of the family Chloroflexaceae. In one complete turn of this bicycle, three molecules of bicarbonate are converted into one molecule of pyruvate. In addition, this bicycle provides the secondary benefit of useful intermediates for biosynthesis: acetyl-CoA, glyoxylate, and succinyl-CoA. (iv) The hydroxypropionate-hydroxybutyrate cycle is found in aerobic Crenarchaeota, Acidianus, Metallosphaera, and Sulfolobales. Some of the intermediates and the carboxylation reactions are the same as in the 3-hydroxypropionate bicycle. One complete turn of this cycle generates two molecules of acetyl-CoA, one of which is reutilized in the the cycle and the other is removed for cell material biosynthesis. (v) The dicarboxylate-hydroxybutyrate cycle was named after its intermediates: succinate (a kind of dicarboxylate) and hydroxybutyrate. This cycle has been found only in Ignicoccus hospitals, a strictly anaerobic hyperthermophilic archaea. Recent genome study suggests that this cycle may exist in Desulfurococcales (to which Ignicoccus belongs) and Thermoproteales (a taxon close to the origin of archaea). The first half of the cycle, from acetyl-CoA to succinate-CoA, corresponds to the reductive citric acid cycle and the latter half of the cycle, from succinate-CoA to two molecules of acetyl-CoA, corresponds to the hydroxypropionate-hydroxybutyrate cycle.

Modules complete in this genome:
* Phosphate acetyltransferase-acetate kinase pathway, acetyl-CoA => acetate (M00579)
